One subsystem of EMBL GEMs Bifidobacterium adolescentis ATCC 15703, a genome-scale metabolic model of Bifidobacterium adolescentis ATCC 15703: 8 reactions and 5 genes.
The model file names no subsystems; reactions are grouped by the subsystem or pathway that their identifiers have in BiGG, VMH, KEGG or MetaCyc, so a group may be only a fragment of its pathway.

reaction | equation | compartment | EC | gene rule | PMID
Arabinose reductase | L-Arabinose + H+ + NADPH ⇌ NADP+ + L Arabinitol | cytosol | 1.1.1.2, 1.1.1.21 | WP_080505098.1 | -
Beta glucosidase  cellobiose | H2O + Cellobiose → 2 D-Glucose | extracellular space | 3.2.1.21, 3.2.1.74 | BAD_RS06820 | -
Beta glucosidase  methyl alpha D glucoside | H2O + Alpha Methyl D glucoside → D-Glucose + Methanol | extracellular space | 3.2.1.21 | BAD_RS06820 | -
Beta glucosidase | H2O + Beta Methylglucoside → D-Glucose + Methanol | extracellular space | 3.2.1.21 | BAD_RS06820 | -
Gluconokinase | ATP + D Gluconate → 6-Phospho-D-gluconate + ADP + H+ | cytosol | 2.7.1.12 | - | -
Alpha N arabinofuranosidase | 3 H2O + Alpha L Arabinan → 3 L-Arabinose | extracellular space | - | BAD_RS06370 or BAD_RS08005 | -
Methyl cis aconitase | 2-Methylcitrate ⇌ Methylisocitrate | cytosol | - | - | -
Maltodextrin glucosidase  dextrin | 2 H2O + Dextrin → 2 D-Glucose | cytosol | - | BAD_RS08270 | -

Subsystem: Carbohydrates and related molecules